One subsystem of 863372.38 (emmamglass/ProbioticsAndWomensHealth), a genome-scale metabolic model of Herbaspirillum huttiense: 4 reactions and 10 genes.
The model file names no subsystems; reactions are grouped by the subsystem or pathway that their identifiers have in BiGG, VMH, KEGG or MetaCyc, so a group may be only a fragment of its pathway.
Identifiers like dsu:Dsui_1846 are KEGG genes, often of other species, which seem to stand in for this genome's matching genes.

reaction | equation | compartment | EC | gene rule | PMID
Plasmanylcholine 2-acylhydrolase | 1-Radyl-2-acyl-sn-glycero-3-phosphocholine + H2O <=> Carboxylic acid + 1-Alkyl-sn-glycero-3-phosphocholine + H+ | cytosol | 3.1.1.4 | dsu:Dsui_1846 | -
Plasmenylethanolamine 2-acylhydrolase | Plasmenylethanolamine + H2O <=> 1-Alkenylglycerophosphoethanolamine + Carboxylic acid + H+ | cytosol | 3.1.1.4 | dsu:Dsui_1846 | -
R07385 | H2O + Plasmenylethanolamine <=> Aminoethanol + 2-Acyl-1-(1-alkenyl)-sn-glycero-3-phosphate + H+ | cytosol | 3.1.4.4 | hhf:E2K99_05700 or hhf:E2K99_20935 or pfg:AB870_00235 or hhf:E2K99_13145 or edl:AAZ33_06715 or rsp:RSP_0113 | -
Plasmenylethanolamine ethanolamine phosphohydrolase | H2O + Plasmenylethanolamine <=> 1-Alkenyl-2-acylglycerol + H+ + Phosphoethanolamine | cytosol | 3.1.4.3 | hhf:E2K99_19545 or csx:CSING_10210 or hhf:E2K99_13875 | -

Subsystem: Ether lipid metabolism